2025-01-08_Scott_draft-model-from-KBase-MSP-gapfilled (C-CoMP-STC/GEM-mit1002): Cysteine and methionine metabolism
Organism: an organism or community that the file does not name
16 reactions and 11 genes.
The model file names no subsystems; reactions are grouped by the subsystem or pathway that their identifiers have in BiGG, VMH, KEGG or MetaCyc, so a group may be only a fragment of its pathway.

reaction | equation | compartment | EC | gene rule | PMID
rxn00423_c0: acetyl-CoA:L-serine O-acetyltransferase | Acetyl-CoA + L-Serine → CoA + O-Acetyl-L-serine | cytosol | 2.3.1.30 | 148_gene | -
rxn00649_c0: O3-acetyl-L-serine:hydrogen-sulfide 2-amino-2-carboxyethyltransferase | H2S + O-Acetyl-L-serine → Acetate + L-Cysteine | cytosol | 2.5.1.47, 2.5.1.65 | 2152_gene | -
rxn02246_c0: O3-Acetyl-L-serine acetate-lyase (adding hydrogen sulfide) | S-sulfocysteine + Acetate + H+ → H2S2O3 + O-Acetyl-L-serine | cytosol | 2.5.1.47, 2.5.1.48 | - | -
rxn40142_c0: O3-acetyl-L-serine:L-homocysteine S-(2-amino-2-carboxyethyl)transferase | Homocysteine + O-Acetyl-L-serine → Acetate + H+ + (2R)-2-azaniumyl-4-{[(2R)-2-azaniumyl-2-carboxylatoethyl]sulfanyl}butanoate | cytosol | 2.5.1.134 | - | -
rxn00647_c0: L-Cysteine:2-oxoglutarate aminotransferase | 2-Oxoglutarate + L-Cysteine ⇌ L-Glutamate + Mercaptopyruvate | cytosol | 2.6.1.3, 2.6.1.1 | 2183_gene | -
rxn01757_c0: L-Cysteate:2-oxoglutarate aminotransferase | 2-Oxoglutarate + L-Cysteate ⇌ L-Glutamate + 3-Sulfopyruvate | cytosol | 2.6.1.1 | 2183_gene | -
rxn00644_c0: L-cysteine:NAD+ oxidoreductase | NAD + 2 L-Cysteine → NADH + H+ + L-Cystine | cytosol | 1.8.1.6 | - | -
rxn01736_c0: Coenzyme A:oxidized-glutathione oxidoreductase | L-Cystine + Sulfate → L-Cysteine + S-sulfocysteine | cytosol | 1.8.4.3 | - | -
rxn15091_c0: L-cysteine:2-oxoglutarate aminotransferase | 2-Oxoglutarate + L-Cysteine → D-Glutamate + Mercaptopyruvate | cytosol | 2.6.1.1 | - | -
rxn01021_c0: Methylthioadenosine methylthioribohydrolase | H2O + 5-Methylthioadenosine ⇌ Adenine + 5-Methylthio-D-ribose | cytosol | 3.2.2.16, 3.2.2.9 | 3037_gene | -
rxn00143_c0: S-Adenosyl-L-homocysteine homocysteinylribohydrolase | H2O + S-Adenosyl-homocysteine ⇌ Adenine + S-Ribosylhomocysteine | cytosol | 3.2.2.9 | 3037_gene | -
rxn01304_c0: Succinyl-CoA:L-homoserine O-succinyltransferase | Succinyl-CoA + L-Homoserine → CoA + O-Succinyl-L-homoserine | cytosol | 2.3.1.46 | 1084_gene | -
rxn00141_c0: S-Adenosyl-L-homocysteine hydrolase | H2O + S-Adenosyl-homocysteine → Homocysteine + Adenosine | cytosol | 3.3.1.1 | - | -
rxn03052_c0: 5-Methyltetrahydropteroyltri-L-glutamate:L-homocysteine S-methyltransferase | Homocysteine + 5-Methyltetrahydropteroyltri-L-glutamate ⇌ L-Methionine + Tetrahydropteroyltri-L-glutamate | cytosol | 2.1.1.14 | 2265_gene | -
rxn06077_c0: L-methionine:oxidized-thioredoxin S-oxidoreductase | H2O + L-Methionine + trdox ⇌ L-Methionine S-oxide + trdrd | cytosol | 1.8.4.13, 1.8.4.14 | (3315_gene and 2968_gene) or 1942_gene | -
rxn00693_c0: 5-Methyltetrahydrofolate:L-homocysteine S-methyltransferase | Homocysteine + 5-Methyltetrahydrofolate ⇌ L-Methionine + Tetrahydrofolate | cytosol | 2.1.1.13 | 1086_gene and 1085_gene | -